blankName (saracardoso/Metabolic_Models): Heme degradation
Organism: Homo sapiens
3 reactions and 3 genes.

- 5 H+ + heme + 3 NADPH + 3 O2 -> biliverdin + CO + Fe2+ + 3 H2O + 3 NADP+ in the cytosol. Heme Oxygenase 1 (EC 1.14.99.3), encoded by HMOX1 or HMOX2. PMID 16356137.
- bilirubin-monoglucuronoside + UDP-glucuronate -> bilirubin-bisglucuronoside + UDP in the endoplasmic reticulum. Bilirubin Di-Glucuronide Production, encoded by UGT1A8. PMID 6806320, 19880533. Closed in the default model.
- bilirubin + UDP-glucuronate -> bilirubin-monoglucuronoside + UDP in the cytosol. UDP-Glucuronosyltransferase 1-10 Precursor, Cytosol, no gene assigned. PMID 21749716. Closed in the default model.

Genes: HMOX1, HMOX2, UGT1A8